Unassigned in Escherichia coli str. K-12 substr. MG1655
Subsystem of iAF1260 with DNA polymerase gene associations (u003f/transcript2flux), a genome-scale metabolic model of Escherichia coli str. K-12 substr. MG1655. It holds 25 reactions and 32 genes.

- trans Aconitate <=> cis Aconitate in the cytosol. aconitate isomerase spontaneous (EC 5.3.3.7), spontaneous (no gene).
- trans Aconitate + S Adenosyl L methionine => E 3 carboxy 2 pentenedioate 6 methyl ester + S Adenosyl L homocysteine in the cytosol. Trans aconitate methyltransferase (EC 2.1.1.144), encoded by tam.
- applipoprotein + phosphatidylethanolamine dihexadecanoyl n C160 => 2 Acyl sn glycero 3 phosphoethanolamine n C160 + lipoprotein in the periplasm. apolipoprotein N acyltransferase phosphatidylethanolamine periplasm, encoded by lnt and lpp.
- applipoprotein + Phosphatidylglycerol dihexadecanoyl n C160 => 2 Acyl sn glycero 3 phosphoglycerol n C160 + lipoprotein in the periplasm. apolipoprotein N acyltransferase phosphatidylglycerol periplasm, encoded by lnt and lpp.
- ATP + H2O => ADP + H + Phosphate in the cytosol. ATP maintenance requirement (EC 3.6.1.15, 3.6.1.3, 3.6.1.5), no gene assigned.
- Betaine aldehyde + H2O + NAD+ => Glycine betaine + 2 H + Nicotinamide adenine dinucleotide reduced in the cytosol. betaine aldehyde dehydrogenase (EC 1.2.1.8), encoded by betB.
- Betaine aldehyde + H2O + NADP+ => Glycine betaine + 2 H + Nicotinamide adenine dinucleotide phosphate reduced in the cytosol. betaine aldehyde dehydrogenase (EC 1.2.1.8), encoded by betB.
- 2 Hydrogen peroxide => 2 H2O + O2 in the cytosol. catalase (EC 1.11.1.6), encoded by katE or katG. Closed in the default model.
- ATP + CO2 + Ammonium <=> ADP + Carbamoyl phosphate + 2 H in the cytosol. Carbamate kinase (EC 2.7.2.2), encoded by ybcF or yahI or yqeA.
- Hydrogen cyanide CHN + Thiosulfate => H + Sulfite + Thiocyanate CNS in the cytosol. Cyanide sulfurtransferase (EC 2.8.1.1), encoded by glpE.
- Ubiquinone 8 [cytosol] + periplasmic protein disulfide isomerase I reduced [periplasm] => Ubiquinol 8 [cytosol] + periplasmic protein disulfide isomerase I oxidized [periplasm]. DsbA protein reoxidation reaction aerobic, encoded by dsbA and dsbB.
- Menaquinone 8 [cytosol] + periplasmic protein disulfide isomerase I reduced [periplasm] => Menaquinol 8 [cytosol] + periplasmic protein disulfide isomerase I oxidized [periplasm]. DsbA protein reoxidation reaction anaerobic, encoded by dsbA and dsbB.
- protein disulfide isomerase II oxidized + 2 Reduced glutathione => protein disulfide isomerase II reduced + Oxidized glutathione in the periplasm. DsbCglutathione thiotransferase, encoded by dsbC.
- fused thioldisulfide interchange protein oxidized + Reduced thioredoxin => fused thioldisulfide interchange protein reduced + Oxidized thioredoxin in the cytosol. DsbD reductase, encoded by (dsbD and trxA) or (dsbD and trxC).
- periplasmic disulfide isomerasethiol disulphide oxidase oxidized + 2 Reduced glutathione => periplasmic disulfide isomerasethiol disulphide oxidase reduced + Oxidized glutathione in the periplasm. DsbGglutathione thiotransferase, encoded by dsbG.
- flavodoxin oxidized + H + Nicotinamide adenine dinucleotide phosphate reduced => flavodoxin reduced + NADP+ in the cytosol. flavodoxin reductase NADPH (EC 1.18.1.2), encoded by (fldA and fpr) or (fldB and fpr).
- glutaredoxin oxidized + 2 Reduced glutathione => glutaredoxin reduced + Oxidized glutathione in the cytosol. glutaredoxin reductase (EC 1.8.4.2), encoded by grxC or grxA or grxD or grxB.
- CO2 + H2O <=> H + Bicarbonate in the cytosol. HCO3 equilibration reaction (EC 4.2.1.1), encoded by cynT or can.
- Oxalureate + Phosphate => Carbamoyl phosphate + Oxamate in the cytosol. oxamate transcarbamoylase (EC 2.1.3.5), no gene assigned.
- H2O + Phosphonate => H2 + Phosphate in the periplasm. Phosphonate hydrogenase periplasm, encoded by phoA.
- ATP + H2O + Selenide HSe => AMP + Phosphate + Selenophosphate in the cytosol. Selenophosphate synthase (EC 2.7.9.3), encoded by selD.
- 2 H + 2 Superoxide anion => Hydrogen peroxide + O2 in the cytosol. superoxide dismutase (EC 1.15.1.1), encoded by sodA or sodB. Closed in the default model.
- 2 H + 2 Superoxide anion => Hydrogen peroxide + O2 in the periplasm. superoxide dismutase (EC 1.15.1.1), encoded by sodC. Closed in the default model.
- Hydrogen peroxide + Reduced thioredoxin => 2 H2O + Oxidized thioredoxin in the cytosol. hydrogen peroxide reductase thioredoxin (EC 1.11.1.15, 1.11.1.16), encoded by (bcp and trxC) or (bcp and trxA).
- 2 H2O + O2 + Urate => Allantoin + CO2 + Hydrogen peroxide in the cytosol. uricase (EC 1.7.3.3), no gene assigned.